# Microbial metabolism in diverse environments - Maribellus comscasis (part 1 of 2)
KEGG pathway mcos01120
Organism: Maribellus comscasis (Prokaryotes > Bacteria > Bacteroidota > Maribellus)
Derived from the reference map by orthology, which does not show that the pathway is active here.
Class: Pathway map

## Pentose phosphate pathway (Pentose phosphate cycle) (module M00004, complete in this genome)
(1) beta-D-Glucose 6-phosphate <=> D-Glucono-1,5-lactone 6-phosphate. beta-D-Glucose 6-phosphate + NADP+ <=> D-Glucono-1,5-lactone 6-phosphate + NADPH + H+ (R02736, EC 1.1.1.363, 1.1.1.49). Catalysed by glucose-6-phosphate 1-dehydrogenase: zwf (GM418_01800). Alternatively: beta-D-Glucose 6-phosphate + NAD+ <=> D-Glucono-1,5-lactone 6-phosphate + NADH + H+ (R10907, EC 1.1.1.363). Catalysed by glucose-6-phosphate 1-dehydrogenase: zwf.
(2) D-Glucono-1,5-lactone 6-phosphate <=> 6-Phospho-D-gluconate. D-Glucono-1,5-lactone 6-phosphate + H2O <=> 6-Phospho-D-gluconate (R02035, EC 3.1.1.31). Catalysed by 6-phosphogluconolactonase: pgl (GM418_01795); 6-phosphogluconolactonase: GM418_04885.
(3) 6-Phospho-D-gluconate <=> D-Ribulose 5-phosphate. 6-Phospho-D-gluconate + NADP+ <=> D-Ribulose 5-phosphate + CO2 + NADPH + H+ (R01528, EC 1.1.1.44). Catalysed by 6-phosphogluconate dehydrogenase: gnd (GM418_31310). Alternatively: 6-Phospho-D-gluconate + NAD+ <=> D-Ribulose 5-phosphate + CO2 + NADH + H+ (R10221, EC 1.1.1.343). Catalysed by 6-phosphogluconate dehydrogenase: gnd.
(4) D-Ribulose 5-phosphate <=> D-Xylulose 5-phosphate (R01529, EC 5.1.3.1). Catalysed by ribulose-phosphate 3-epimerase: GM418_22705.
(5) From the product of step 3: D-Ribulose 5-phosphate <=> D-Ribose 5-phosphate. D-Ribose 5-phosphate <=> D-Ribulose 5-phosphate (R01056, EC 5.3.1.6). Catalysed by ribose 5-phosphate isomerase A: rpiA (GM418_18775); ribose 5-phosphate isomerase B: rpiB (GM418_11350).
(6) D-Ribose 5-phosphate + D-Xylulose 5-phosphate <=> Sedoheptulose 7-phosphate + D-Glyceraldehyde 3-phosphate. Sedoheptulose 7-phosphate + D-Glyceraldehyde 3-phosphate <=> D-Ribose 5-phosphate + D-Xylulose 5-phosphate (R01641, EC 2.2.1.1). Catalysed by transketolase: GM418_04675.
(7) Sedoheptulose 7-phosphate + D-Glyceraldehyde 3-phosphate <=> D-Erythrose 4-phosphate + D-Fructose 6-phosphate (R08575, EC 2.2.1.2). Catalysed by transaldolase: GM418_18390.
(8) D-Erythrose 4-phosphate + D-Xylulose 5-phosphate <=> D-Fructose 6-phosphate + D-Glyceraldehyde 3-phosphate. D-Fructose 6-phosphate + D-Glyceraldehyde 3-phosphate <=> D-Erythrose 4-phosphate + D-Xylulose 5-phosphate (R01067, EC 2.2.1.1). Catalysed by transketolase: GM418_04675.
(9) D-Fructose 6-phosphate <=> alpha-D-Glucose 6-phosphate. alpha-D-Glucose 6-phosphate <=> D-Fructose 6-phosphate (R13199, EC 5.3.1.9). Catalysed by glucose-6-phosphate isomerase: GM418_15925.
(10) alpha-D-Glucose 6-phosphate <=> beta-D-Glucose 6-phosphate (R02739, EC 5.3.1.9). Catalysed by glucose-6-phosphate isomerase: GM418_15925.

## Assimilatory sulfate reduction, sulfate => H2S (module M00176, complete in this genome)
(1) Sulfate <=> Adenylyl sulfate. ATP + Sulfate <=> Diphosphate + Adenylyl sulfate (R00529, EC 2.7.7.4). Catalysed by bifunctional enzyme CysN/CysC: cysN (GM418_20955), cysN (GM418_23720); sulfate adenylyltransferase subunit 2: cysD (GM418_20960), cysD (GM418_23715).
(2) Adenylyl sulfate <=> 3'-Phosphoadenylyl sulfate. ATP + Adenylyl sulfate <=> ADP + 3'-Phosphoadenylyl sulfate (R00509, EC 2.7.1.25). Catalysed by adenylylsulfate kinase: cysC (GM418_00850), cysC (GM418_23705); bifunctional enzyme CysN/CysC: cysN.
(3) 3'-Phosphoadenylyl sulfate <=> Sulfite. Thioredoxin + 3'-Phosphoadenylyl sulfate <=> Thioredoxin disulfide + Sulfite + Adenosine 3',5'-bisphosphate (R02021, EC 1.8.4.8). Catalysed by phosphoadenosine phosphosulfate reductase: GM418_27720.
(4) Sulfite <=> Hydrogen sulfide. Hydrogen sulfide + 3 NADP+ + 3 H2O <=> Sulfite + 3 NADPH + 3 H+ (R00858, EC 1.8.1.2). Catalysed by sulfite reductase (NADPH) flavoprotein alpha-component: GM418_11595, GM418_18830; sulfite reductase (NADPH) hemoprotein beta-component: cysI (GM418_18835).

## CAM (Crassulacean acid metabolism), dark (module M00168, complete in this genome)
(1) Phosphoenolpyruvate + CO2 <=> Oxaloacetate. Orthophosphate + Oxaloacetate <=> H2O + Phosphoenolpyruvate + CO2 (R00345, EC 4.1.1.31). Catalysed by phosphoenolpyruvate carboxylase: GM418_01715.
(2) Oxaloacetate <=> (S)-Malate. (S)-Malate + NAD+ <=> Oxaloacetate + NADH + H+ (R00342, EC 1.1.1.37). Catalysed by malate dehydrogenase: mdh (GM418_09295).

## CAM (Crassulacean acid metabolism), light (module M00169, complete in this genome)
(1) (S)-Malate <=> Pyruvate + CO2. (S)-Malate + NADP+ <=> Pyruvate + CO2 + NADPH + H+ (R00216, EC 1.1.1.40). Catalysed by malate dehydrogenase (oxaloacetate-decarboxylating)(NADP+): GM418_17575.
(2) Pyruvate <=> Phosphoenolpyruvate. ATP + Pyruvate + Orthophosphate <=> AMP + Phosphoenolpyruvate + Diphosphate (R00206, EC 2.7.9.1). Catalysed by pyruvate, orthophosphate dikinase: GM418_04085.

## Reductive citrate cycle (Arnon-Buchanan cycle) (module M00173, partly present)
(1) Acetyl-CoA <=> Pyruvate. 2 Reduced ferredoxin + Acetyl-CoA + CO2 + 2 H+ <=> 2 Oxidized ferredoxin + Pyruvate + CoA (R01196, EC 1.2.7.1, 1.2.7.11). Catalysed by 2-oxoglutarate/2-oxoacid ferredoxin oxidoreductase subunit alpha: GM418_18050, vorB (GM418_28350); 2-oxoglutarate/2-oxoacid ferredoxin oxidoreductase subunit beta: GM418_18055, GM418_28345; pyruvate-ferredoxin/flavodoxin oxidoreductase: nifJ (GM418_02800). Alternatively: Pyruvate + CoA + Oxidized flavodoxin <=> Acetyl-CoA + CO2 + Reduced flavodoxin (R10866, EC 1.2.8.1). Catalysed by pyruvate-ferredoxin/flavodoxin oxidoreductase: nifJ.
(2) Pyruvate <=> Phosphoenolpyruvate. Reaction R00206 (GM418_04085), as in step 2 of module M00169.
(3) Phosphoenolpyruvate <=> Oxaloacetate. Reaction R00345 (GM418_01715), as in step 1 of module M00168.
Alternative to steps 2-3: Pyruvate <=> Oxaloacetate. ATP + Pyruvate + HCO3- <=> ADP + Orthophosphate + Oxaloacetate (R00344, EC 6.4.1.1). Catalysed by pyruvate carboxylase subunit B: GM418_21775.
(4) Oxaloacetate <=> (S)-Malate. Reaction R00342 (mdh), as in step 2 of module M00168.
(5) (S)-Malate <=> Fumarate. (S)-Malate <=> Fumarate + H2O (R01082, EC 4.2.1.2). Catalysed by fumarate hydratase, class I: GM418_26520; fumarate hydratase, class II: fumC (GM418_28515).
(6) Fumarate <=> Succinate. Quinone + Succinate <=> Hydroquinone + Fumarate (R02164, EC 1.3.5.1). Catalysed by succinate dehydrogenase flavoprotein subunit: sdhA (GM418_15140); succinate dehydrogenase iron-sulfur subunit: GM418_15145; succinate dehydrogenase cytochrome b subunit: GM418_15135.
(7) Succinate <=> Succinyl-CoA. ATP + Succinate + CoA <=> ADP + Orthophosphate + Succinyl-CoA (R00405, EC 6.2.1.5). Catalysed by succinyl-CoA synthetase alpha subunit: sucD (GM418_16850); succinyl-CoA synthetase beta subunit: sucC (GM418_16845).
(8) Succinyl-CoA <=> 2-Oxoglutarate. 2 Reduced ferredoxin + Succinyl-CoA + CO2 + 2 H+ <=> 2 Oxidized ferredoxin + 2-Oxoglutarate + CoA (R01197, EC 1.2.7.11, 1.2.7.3). Catalysed by 2-oxoglutarate/2-oxoacid ferredoxin oxidoreductase subunit alpha: GM418_18050, vorB; 2-oxoglutarate/2-oxoacid ferredoxin oxidoreductase subunit beta: GM418_18055, GM418_28345; 2-oxoglutarate ferredoxin oxidoreductase subunit delta: GM418_28355; 2-oxoglutarate ferredoxin oxidoreductase subunit gamma: GM418_28340.
(9) 2-Oxoglutarate <=> Isocitrate. Isocitrate + NADP+ <=> 2-Oxoglutarate + CO2 + NADPH + H+ (R00267, EC 1.1.1.42). Catalysed by isocitrate dehydrogenase: GM418_03780, GM418_03785.
(10) Isocitrate <=> cis-Aconitate. Isocitrate <=> cis-Aconitate + H2O (R01900, EC 4.2.1.3). Catalysed by aconitate hydratase: GM418_03775, GM418_04505.
(11) cis-Aconitate <=> Citrate. Citrate <=> cis-Aconitate + H2O (R01325, EC 4.2.1.3). Catalysed by aconitate hydratase: GM418_03775, GM418_04505.
(12) Citrate <=> (3S)-Citryl-CoA. Reaction R01322. No gene is listed for this step.
(13) (3S)-Citryl-CoA <=> Oxaloacetate + Acetyl-CoA. Reaction R00354. No gene is listed for this step.

## Reductive pentose phosphate cycle (Calvin cycle) (module M00165, partly present)
(1) CO2 + D-Ribulose 1,5-bisphosphate <=> 3-Phospho-D-glycerate. Reaction R00024. No gene is listed for this step.
(2) 3-Phospho-D-glycerate <=> 3-Phospho-D-glyceroyl phosphate. ATP + 3-Phospho-D-glycerate <=> ADP + 3-Phospho-D-glyceroyl phosphate (R01512, EC 2.7.2.3). Catalysed by phosphoglycerate kinase: pgk (GM418_13335).
(3) 3-Phospho-D-glyceroyl phosphate <=> D-Glyceraldehyde 3-phosphate. D-Glyceraldehyde 3-phosphate + Orthophosphate + NAD+ <=> 3-Phospho-D-glyceroyl phosphate + NADH + H+ (R01061, EC 1.2.1.12, 1.2.1.59). Catalysed by glyceraldehyde 3-phosphate dehydrogenase (phosphorylating): gap (GM418_05385); glyceraldehyde-3-phosphate dehydrogenase (NAD(P)+) (phosphorylating): GM418_19695. Alternatively: D-Glyceraldehyde 3-phosphate + Orthophosphate + NADP+ <=> 3-Phospho-D-glyceroyl phosphate + NADPH + H+ (R01063, EC 1.2.1.59). Catalysed by glyceraldehyde-3-phosphate dehydrogenase (NAD(P)+) (phosphorylating): GM418_19695.
(4) D-Glyceraldehyde 3-phosphate <=> Glycerone phosphate (R01015, EC 5.3.1.1). Catalysed by triosephosphate isomerase (TIM): GM418_18315.
(5) D-Glyceraldehyde 3-phosphate + Glycerone phosphate <=> D-Fructose 1,6-bisphosphate. D-Fructose 1,6-bisphosphate <=> Glycerone phosphate + D-Glyceraldehyde 3-phosphate (R01068, EC 4.1.2.13). Catalysed by fructose-bisphosphate aldolase, class II: fbaA (GM418_09625), GM418_09630, GM418_10400; fructose-bisphosphate aldolase, class I: GM418_19685, GM418_29135.
(6) D-Fructose 1,6-bisphosphate <=> D-Fructose 6-phosphate. Reaction R00762. No gene is listed for this step.
(7) D-Fructose 6-phosphate + D-Glyceraldehyde 3-phosphate <=> D-Erythrose 4-phosphate + D-Xylulose 5-phosphate. Reaction R01067 (GM418_04675), as in step 8 of module M00004.
(8) D-Erythrose 4-phosphate + Glycerone phosphate <=> Sedoheptulose 1,7-bisphosphate. Sedoheptulose 1,7-bisphosphate <=> Glycerone phosphate + D-Erythrose 4-phosphate (R01829, EC 4.1.2.13). Catalysed by fructose-bisphosphate aldolase, class II: fbaA, GM418_09630, GM418_10400; fructose-bisphosphate aldolase, class I: GM418_19685, GM418_29135.
(9) From the product of step 7: D-Erythrose 4-phosphate + D-Fructose 6-phosphate <=> Sedoheptulose 7-phosphate + D-Glyceraldehyde 3-phosphate. Reaction R08575 (GM418_18390), as in step 7 of module M00004.
(10) From the product of step 8: Sedoheptulose 1,7-bisphosphate <=> Sedoheptulose 7-phosphate. Reaction R01845. No gene is listed for this step.
(11) Sedoheptulose 7-phosphate + D-Glyceraldehyde 3-phosphate <=> D-Ribose 5-phosphate + D-Xylulose 5-phosphate. Reaction R01641 (GM418_04675), as in step 6 of module M00004.
(12) D-Ribose 5-phosphate <=> D-Ribulose 5-phosphate. Reaction R01056 (rpiA, rpiB), as in step 5 of module M00004.
(13) From the product of step 11: D-Xylulose 5-phosphate <=> D-Ribulose 5-phosphate. Reaction R01529 (GM418_22705), as in step 4 of module M00004.
(14) D-Ribulose 5-phosphate <=> D-Ribulose 1,5-bisphosphate. Reaction R01523. No gene is listed for this step.

## Formaldehyde assimilation, serine pathway (module M00346, partly present)
(1) Glycine <=> L-Serine. 5,10-Methylenetetrahydrofolate + Glycine + H2O <=> Tetrahydrofolate + L-Serine (R00945, EC 2.1.2.1). Catalysed by glycine hydroxymethyltransferase: GM418_24515.
(2) L-Serine <=> Hydroxypyruvate. Reaction R00588. No gene is listed for this step.
(3) Hydroxypyruvate <=> D-Glycerate. D-Glycerate + NAD+ <=> Hydroxypyruvate + NADH + H+ (R01388, EC 1.1.1.26, 1.1.1.29). Catalysed by glyoxylate reductase: GM418_30515; glycerate dehydrogenase: GM418_08455.
(4) D-Glycerate <=> 2-Phospho-D-glycerate. D-Glycerate + ATP <=> 2-Phospho-D-glycerate + ADP (R08572, EC 2.7.1.165). Catalysed by glycerate 2-kinase: GM418_01155.
(5) 2-Phospho-D-glycerate <=> Phosphoenolpyruvate. 2-Phospho-D-glycerate <=> Phosphoenolpyruvate + H2O (R00658, EC 4.2.1.11). Catalysed by enolase 1/2/3: GM418_26235.
(6) Phosphoenolpyruvate <=> Oxaloacetate. Reaction R00345 (GM418_01715), as in step 1 of module M00168.
(7) Oxaloacetate <=> (S)-Malate. Reaction R00342 (mdh), as in step 2 of module M00168.
(8) (S)-Malate <=> L-Malyl-CoA. Reaction R01256. No gene is listed for this step.
(9) L-Malyl-CoA <=> Glyoxylate. Reaction R00473. No gene is listed for this step.
(10) Glyoxylate <=> Glycine. Reaction R00588. No gene is listed for this step.

## Semi-phosphorylative Entner-Doudoroff pathway, gluconate => glycerate-3P (module M00308, partly present)
(1) D-Gluconic acid <=> 2-Dehydro-3-deoxy-D-gluconate. Reaction R01538. No gene is listed for this step.
(2) 2-Dehydro-3-deoxy-D-gluconate <=> 2-Dehydro-3-deoxy-6-phospho-D-gluconate. ATP + 2-Dehydro-3-deoxy-D-gluconate <=> ADP + 2-Dehydro-3-deoxy-6-phospho-D-gluconate (R01541, EC 2.7.1.45). Catalysed by 2-dehydro-3-deoxygluconokinase: GM418_30525, GM418_31140, GM418_31290.
(3) 2-Dehydro-3-deoxy-6-phospho-D-gluconate <=> D-Glyceraldehyde 3-phosphate + Pyruvate (R05605, EC 4.1.2.14). Catalysed by 2-dehydro-3-deoxyphosphogluconate aldolase / (4S)-4-hydroxy-2-oxoglutarate aldolase: eda (GM418_30530), GM418_31135.
(4) D-Glyceraldehyde 3-phosphate <=> 3-Phospho-D-glyceroyl phosphate. Reaction R01061 (gap, GM418_19695), as in step 3 of module M00165. Alternatively: Reaction R01063 (GM418_19695), as in step 3 of module M00165.
(5) 3-Phospho-D-glyceroyl phosphate <=> 3-Phospho-D-glycerate. Reaction R01512 (pgk), as in step 2 of module M00165.

## Further reactions
Acetyl-CoA <=> Malonyl-CoA. ATP + Acetyl-CoA + HCO3- <=> ADP + Orthophosphate + Malonyl-CoA (R00742, EC 6.4.1.2). Catalysed by acetyl-CoA carboxylase, biotin carboxylase subunit: accC (GM418_31330).
Propanoyl-CoA <=> (S)-Methylmalonyl-CoA. ATP + Propanoyl-CoA + HCO3- <=> ADP + Orthophosphate + (S)-Methylmalonyl-CoA (R01859, EC 6.4.1.3). Catalysed by propionyl-CoA carboxylase beta subunit: GM418_31340.
(S)-Methylmalonyl-CoA <=> (R)-Methylmalonyl-CoA. (R)-Methylmalonyl-CoA <=> (S)-Methylmalonyl-CoA (R02765, EC 5.1.99.1). Catalysed by methylmalonyl-CoA/ethylmalonyl-CoA epimerase: mce (GM418_28145).
(R)-Methylmalonyl-CoA <=> Succinyl-CoA (R00833, EC 5.4.99.2). Catalysed by methylmalonyl-CoA mutase: GM418_13235, scpA (GM418_13245).
2-Hydroxymuconate <=> gamma-Oxalocrotonate (R03966, EC 5.3.2.6). Catalysed by 4-oxalocrotonate tautomerase: GM418_02135, GM418_03350.
4-Hydroxy-2-oxopentanoate <=> Pyruvate + Acetaldehyde. Acetaldehyde + Pyruvate <=> 4-Hydroxy-2-oxopentanoate (R00750, EC 4.1.3.39). Catalysed by 4-hydroxy 2-oxovalerate aldolase: GM418_25645.
2-Hydroxy-5-methyl-cis,cis-muconate <=> 2-Oxo-5-methyl-cis-muconate (R05389, EC 5.3.2.6). Catalysed by 4-oxalocrotonate tautomerase: GM418_02135, GM418_03350.
(2S)-Ethylmalonyl-CoA <=> (2R)-Ethylmalonyl-CoA (R09979, EC 5.1.99.1). Catalysed by methylmalonyl-CoA/ethylmalonyl-CoA epimerase: mce.
Oxaloacetate + Acetyl-CoA <=> Citrate. Citrate + CoA <=> Acetyl-CoA + H2O + Oxaloacetate (R00351, EC 2.3.3.1). Catalysed by citrate synthase: GM418_03790, GM418_05890.
Isocitrate <=> Oxalosuccinate. Isocitrate + NADP+ <=> Oxalosuccinate + NADPH + H+ (R01899, EC 1.1.1.42). Catalysed by isocitrate dehydrogenase: GM418_03780, GM418_03785.
Oxalosuccinate <=> 2-Oxoglutarate. Oxalosuccinate <=> 2-Oxoglutarate + CO2 (R00268, EC 1.1.1.42). Catalysed by isocitrate dehydrogenase: GM418_03780, GM418_03785.
2-Oxoglutarate <=> L-Glutamate. L-Glutamate + NADP+ + H2O <=> 2-Oxoglutarate + Ammonia + NADPH + H+ (R00248, EC 1.4.1.13, 1.4.1.4). Catalysed by glutamate dehydrogenase (NADP+): GM418_07020, GM418_16370; glutamate synthase (NADPH) large chain: gltB (GM418_17340); glutamate synthase (NADPH) small chain: gltD (GM418_17345), gltA (GM418_19890).
5-Oxopentanoate <=> Glutarate. 5-Oxopentanoate + NAD+ + H2O <=> Glutarate + NADH + H+ (R02401, EC 1.2.1.20). Catalysed by succinate-semialdehyde dehydrogenase / glutarate-semialdehyde dehydrogenase: GM418_04565, GM418_11060.
(S)-2-Hydroxyglutarate <=> 2-Oxoglutarate. (S)-2-Hydroxyglutarate + Quinone <=> 2-Oxoglutarate + Hydroquinone (R12217, EC 1.1.5.13). Catalysed by (S)-2-hydroxyglutarate dehydrogenase: lhgO (GM418_09760).
L-2-Aminoadipate 6-semialdehyde <=> L-2-Aminoadipate (R13037). Catalysed by L-aminoadipate-semialdehyde dehydrogenase: GM418_05105.
Phenylacetic acid <=> Phenylacetyl-CoA. ATP + Phenylacetic acid + CoA <=> AMP + Diphosphate + Phenylacetyl-CoA (R02539, EC 6.2.1.30). Catalysed by phenylacetate-CoA ligase: GM418_28385.
Acetate <=> Acetyl-CoA. ATP + Acetate + CoA <=> AMP + Diphosphate + Acetyl-CoA (R00235, EC 6.2.1.1). Catalysed by acetyl-CoA synthetase: acs (GM418_02700), GM418_24625.
10-Formyltetrahydrofolate <=> 5,10-Methenyltetrahydrofolate. 5,10-Methenyltetrahydrofolate + H2O <=> 10-Formyltetrahydrofolate + H+ (R01655, EC 3.5.4.9). Catalysed by methylenetetrahydrofolate dehydrogenase (NADP+) / methenyltetrahydrofolate cyclohydrolase: folD (GM418_04450).
5,10-Methenyltetrahydrofolate <=> 5,10-Methylenetetrahydrofolate. 5,10-Methylenetetrahydrofolate + NADP+ <=> 5,10-Methenyltetrahydrofolate + NADPH (R01220, EC 1.5.1.5). Catalysed by methylenetetrahydrofolate dehydrogenase (NADP+) / methenyltetrahydrofolate cyclohydrolase: folD.
5,10-Methylenetetrahydrofolate <=> 5-Methyltetrahydrofolate. 5-Methyltetrahydrofolate + NAD+ <=> 5,10-Methylenetetrahydrofolate + NADH + H+ (R07168, EC 1.5.1.54). Catalysed by methylenetetrahydrofolate reductase (NADH): metF (GM418_14060).
(2R)-O-Phospho-3-sulfolactate <=> (2R)-3-Sulfolactate. (2R)-O-Phospho-3-sulfolactate + H2O <=> (2R)-3-Sulfolactate + Orthophosphate (R05789, EC 3.1.3.71). Catalysed by 2-phosphosulfolactate phosphatase: GM418_12985.
(2R)-3-Sulfolactate <=> 3-Sulfopyruvate. (2R)-3-Sulfolactate + NAD+ <=> 3-Sulfopyruvate + NADH + H+ (R07136, EC 1.1.1.37). Catalysed by malate dehydrogenase: mdh.
D-Galactonate <=> 2-Dehydro-3-deoxy-D-galactonate. D-Galactonate <=> 2-Dehydro-3-deoxy-D-galactonate + H2O (R03033, EC 4.2.1.6). Catalysed by galactonate dehydratase: GM418_30510, dgoD (GM418_30520).
L-Aspartate <=> 4-Phospho-L-aspartate. ATP + L-Aspartate <=> ADP + 4-Phospho-L-aspartate (R00480, EC 2.7.2.4). Catalysed by aspartate kinase: GM418_14755, GM418_16810; bifunctional aspartokinase / homoserine dehydrogenase 1: thrA (GM418_22685), GM418_27950.
4-Phospho-L-aspartate <=> L-Aspartate 4-semialdehyde. L-Aspartate 4-semialdehyde + Orthophosphate + NADP+ <=> 4-Phospho-L-aspartate + NADPH + H+ (R02291, EC 1.2.1.11). Catalysed by aspartate-semialdehyde dehydrogenase: GM418_14455.
L-Xylulose 5-phosphate <=> L-Ribulose 5-phosphate. L-Ribulose 5-phosphate <=> L-Xylulose 5-phosphate (R03244, EC 5.1.3.22). Catalysed by L-ribulose-5-phosphate 3-epimerase: GM418_07235, GM418_15650.
L-Ribulose 5-phosphate <=> D-Xylulose 5-phosphate (R05850, EC 5.1.3.4). Catalysed by L-ribulose-5-phosphate 4-epimerase: araD (GM418_02040).
D-Galacturonate <=> D-Tagaturonate (R01983, EC 5.3.1.12). Catalysed by glucuronate isomerase: uxaC (GM418_31145).
3-Oxopropanoate <=> Acetyl-CoA. 3-Oxopropanoate + CoA + NAD+ <=> Acetyl-CoA + CO2 + NADH + H+ (R00705, EC 1.2.1.18, 1.2.1.27). Catalysed by malonate-semialdehyde dehydrogenase (acetylating) / methylmalonate-semialdehyde dehydrogenase: mmsA (GM418_10375).
3-Oxopropanoate <=> Acetyl-CoA. 3-Oxopropanoate + CoA + NADP+ <=> Acetyl-CoA + CO2 + NADPH + H+ (R00706, EC 1.2.1.18). Catalysed by malonate-semialdehyde dehydrogenase (acetylating) / methylmalonate-semialdehyde dehydrogenase: mmsA.
D-Fructose 6-phosphate <=> D-Fructose 1,6-bisphosphate. ATP + D-Fructose 6-phosphate <=> ADP + D-Fructose 1,6-bisphosphate (R00756, EC 2.7.1.11). Catalysed by ATP-dependent phosphofructokinase / diphosphate-dependent phosphofructokinase: GM418_16145.
Oxaloacetate <=> Phosphoenolpyruvate. ATP + Oxaloacetate <=> ADP + Phosphoenolpyruvate + CO2 (R00341, EC 4.1.1.49). Catalysed by phosphoenolpyruvate carboxykinase (ATP): pckA (GM418_21830).
Thiosulfate <=> Tetrathionate. 2 Thiosulfate + Decylubiquinone <=> Tetrathionate + Decylubiquinol (R07177, EC 1.8.5.2). Catalysed by thiosulfate dehydrogenase (quinone): GM418_05735; thiosulfate dehydrogenase (quinone) large subunit: GM418_02115, GM418_27075.
Acetaldehyde <=> Acetate. Acetaldehyde + NAD+ + H2O <=> Acetate + NADH + H+ (R00710, EC 1.2.1.3). Catalysed by aldehyde dehydrogenase (NAD+): GM418_12005.
Acetate <=> Acetyl-CoA. ATP + Acetate + CoA <=> ADP + Acetyl-CoA + Orthophosphate (R00229, EC 6.2.1.13). Catalysed by acetate---CoA ligase (ADP-forming): GM418_28415.
Acetylene <=> Ethylene. Acetylene + Reduced ferredoxin + 2 H+ + ATP + H2O <=> Ethylene + Oxidized ferredoxin + ADP + Orthophosphate (R05496, EC 1.18.6.1). Catalysed by nitrogenase molybdenum-iron protein alpha chain: nifD (GM418_15680); nitrogenase iron protein NifH: nifH (GM418_15665); nitrogenase molybdenum-iron protein beta chain: nifK (GM418_15685).
Glycolate <=> Glyoxylate. Glycolate + NAD+ <=> Glyoxylate + NADH + H+ (R00717, EC 1.1.1.26, 1.1.1.29). Catalysed by glyoxylate reductase: GM418_30515; glycerate dehydrogenase: GM418_08455.
Pyruvate <=> Phosphoenolpyruvate. ATP + Pyruvate <=> ADP + Phosphoenolpyruvate (R00200, EC 2.7.1.40). Catalysed by pyruvate kinase: GM418_10345, pyk (GM418_21815).
Pyruvate <=> Acetyl-CoA. Pyruvate + CoA + NAD+ <=> Acetyl-CoA + CO2 + NADH + H+ (R00209, EC 1.2.1.104). Catalysed by pyruvate dehydrogenase E1 component: aceE (GM418_04515); dihydrolipoyl dehydrogenase: lpdA (GM418_04525), lpdA (GM418_16285); pyruvate dehydrogenase E2 component (dihydrolipoyllysine-residue acetyltransferase): GM418_04520, GM418_16795.
Pyruvate + Succinate semialdehyde <=> 2,4-Dihydroxyhept-2-enedioate. Succinate semialdehyde + Pyruvate <=> 2,4-Dihydroxyhept-2-enedioate (R01647, EC 4.1.2.52). Catalysed by 4-hydroxy-2-oxoheptanedioate aldolase: GM418_30495.
Succinate semialdehyde <=> Succinate. Succinate semialdehyde + NAD+ + H2O <=> Succinate + NADH + H+ (R00713, EC 1.2.1.16). Catalysed by succinate-semialdehyde dehydrogenase / glutarate-semialdehyde dehydrogenase: GM418_04565, GM418_11060.
Succinate semialdehyde <=> Succinate. Succinate semialdehyde + NADP+ + H2O <=> Succinate + NADPH + H+ (R00714, EC 1.2.1.16, 1.2.1.79). Catalysed by succinate-semialdehyde dehydrogenase / glutarate-semialdehyde dehydrogenase: GM418_04565, GM418_11060.
L-Glutamate <=> L-Glutamine. 2 L-Glutamate + NADP+ <=> L-Glutamine + 2-Oxoglutarate + NADPH + H+ (R00114, EC 1.4.1.13). Catalysed by glutamate synthase (NADPH) large chain: gltB; glutamate synthase (NADPH) small chain: gltD, gltA.
